Nucleotide salvage pathway in Acinetobacter baumannii TCDC AB0715
Subsystem of AGORA2 Acinetobacter baumannii TCDC AB0715, a genome-scale metabolic model of Acinetobacter baumannii TCDC AB0715, version 2.01. It holds 3 reactions and 2 genes.

- Guanine + 5-Phospho-alpha-D-ribose 1-diphosphate → GMP + Diphosphate in the cytosol. Guanine Phosphoribosyltransferase (EC 2.4.2.22, 2.4.2.7, 2.4.2.8), encoded by Acinetobacter_baumannii_TCDC_AB0715__.RAST.CDS.22. Rhea 25427; KEGG R01229; MetaNetX MNXR100409.
- Hypoxanthine + 5-Phospho-alpha-D-ribose 1-diphosphate → IMP + Diphosphate in the cytosol. Hypoxanthine Phosphoribosyltransferase (Hypoxanthine) (EC 2.4.2.8), encoded by Acinetobacter_baumannii_TCDC_AB0715__.RAST.CDS.22. Rhea 17976; KEGG R01132; MetaNetX MNXR100752.
- 5-Phospho-alpha-D-ribose 1-diphosphate + uracil → Diphosphate + UMP in the cytosol. uracil phosphoribosyltransferase (EC 2.4.2.9), encoded by unknown gene and Acinetobacter_baumannii_TCDC_AB0715__.RAST.CDS.787. KEGG R00966; MetaNetX MNXR105142.

Genes: Acinetobacter_baumannii_TCDC_AB0715__.RAST.CDS.22, Acinetobacter_baumannii_TCDC_AB0715__.RAST.CDS.787